AGORA2 Turicibacter sp H121: Glycolysis/gluconeogenesis
Organism: Turicibacter sp H121
28 reactions and 26 genes.

- Water + Salicin 6-phosphate => 2-(Hydroxymethyl)phenol + D-Glucose 6-phosphate in the cytosol. 6-phospho-beta-glucosidase (EC 3.2.1.86), encoded by AT726_RS08630 or AT726_RS08415 or AT726_RS03685. MetaNetX MNXR68225.
- D-Glucose 6-phosphate <=> beta-D-glucose 6-phosphate in the cytosol. alpha-D-Glucose 6-phosphate ketol-isomerase (EC 5.3.1.9), encoded by AT726_RS02925. MetaNetX MNXR69084.
- beta-D-glucose 6-phosphate <=> D-Fructose 6-phosphate in the cytosol. beta-D-Glucose 6-phosphate ketol-isomerase (EC 5.3.1.9), encoded by AT726_RS02925. MetaNetX MNXR82946.
- ATP + D-Fructose 6-phosphate => ADP + D-Fructose 1,6-bisphosphate + proton in the cytosol. Phosphofructokinase (EC 2.7.1.11), encoded by AT726_RS02775. MetaNetX MNXR102507.
- D-Fructose 1,6-bisphosphate <=> Dihydroxyacetone phosphate + Glyceraldehyde 3-phosphate in the cytosol. Fructose-Bisphosphate Aldolase (EC 4.1.2.13), encoded by AT726_RS07925. Rhea 14732; KEGG R01068; MetaNetX MNXR99459.
- Dihydroxyacetone phosphate <=> Glyceraldehyde 3-phosphate in the cytosol. Triose-Phosphate Isomerase (EC 5.3.1.1), encoded by AT726_RS03175 or AT726_RS06935. KEGG R01015; MetaNetX MNXR104918.
- Glyceraldehyde 3-phosphate + Water + Nicotinamide adenine dinucleotide phosphate => 3-Phospho-D-glycerate + 2 proton + Nicotinamide adenine dinucleotide phosphate - reduced in the cytosol. glyceraldehyde-3-phosphate dehydrogenase (NADP+) irreversible, encoded by AT726_RS03725.
- 3-Phospho-D-glycerate + ATP <=> 3-Phospho-D-glyceroyl phosphate + ADP in the cytosol. Phosphoglycerate Kinase (EC 2.7.2.3), encoded by AT726_RS06930. Rhea 14804; KEGG R01512; MetaNetX MNXR102538.
- Glyceraldehyde 3-phosphate + Nicotinamide adenine dinucleotide + hydrogenphosphate <=> 3-Phospho-D-glyceroyl phosphate + proton + Nicotinamide adenine dinucleotide - reduced in the cytosol. Glyceraldehyde-3-Phosphate Dehydrogenase (EC 1.2.1.12, 1.2.1.59), encoded by AT726_RS06920. Rhea 10303; KEGG R01061; MetaNetX MNXR100040.
- D-Glycerate 2-phosphate <=> 3-Phospho-D-glycerate in the cytosol. Phosphoglycerate Mutase (EC 5.4.2.1, 5.4.2.11, 5.4.2.12), encoded by AT726_RS07730. Rhea 15904; KEGG R01518; MetaNetX MNXR102547.
- D-Fructose 1,6-bisphosphate + Water => D-Fructose 6-phosphate + hydrogenphosphate in the cytosol. Fructose-Bisphosphatase (EC 3.1.3.11), encoded by AT726_RS06545. MetaNetX MNXR99465.
- D-Glucose 6-phosphate <=> D-Fructose 6-phosphate in the cytosol. Glucose-6-Phosphate Isomerase (EC 5.3.1.9), encoded by AT726_RS02925. MetaNetX MNXR102535.
- Water + Salicin 6-phosphate => 2-(Hydroxymethyl)phenol + beta-D-glucose 6-phosphate in the cytosol. Salicin 6 phosphate glucohydrolase (EC 3.2.1.86), encoded by AT726_RS03685 or AT726_RS08630 or AT726_RS08415. MetaNetX MNXR54928.
- Arbutin 6-phosphate + Water => D-Glucose 6-phosphate + Hydroquinone in the cytosol. Arbutin 6-phosphate glucohydrolase (EC 3.2.1.86), encoded by AT726_RS03685 or AT726_RS08415 or AT726_RS08630. MetaNetX MNXR80352.
- Arbutin 6-phosphate + Water => beta-D-glucose 6-phosphate + Hydroquinone in the cytosol. Arbutin 6-phosphate glucohydrolase (EC 3.2.1.86), encoded by AT726_RS08415 or AT726_RS08630 or AT726_RS03685. MetaNetX MNXR79708.
- Ethanol + Nicotinamide adenine dinucleotide <=> Acetaldehyde + proton + Nicotinamide adenine dinucleotide - reduced in the cytosol. alcohol dehydrogenase (ethanol) (EC 1.1.1.1, 1.1.1.71), encoded by AT726_RS09915 or AT726_RS05110. Rhea 25293; KEGG R00754; MetaNetX MNXR95725.
- Acetaldehyde + Water + Nicotinamide adenine dinucleotide => Acetate + 2 proton + Nicotinamide adenine dinucleotide - reduced in the cytosol. Aldehyde Dehydrogenase (Acetaldehyde, NAD) (EC 1.2.1.3, 1.2.1.5), encoded by AT726_RS01070. Rhea 25297; KEGG R00710; MetaNetX MNXR95749.
- 6-Phospho-beta-D-glucosyl-(1,4)-D-glucose + Water => D-Glucose 6-phosphate + D-glucose in the cytosol. 6-phospho-beta-glucosidase (EC 3.2.1.86), encoded by AT726_RS03685 or AT726_RS08415 or AT726_RS08630. MetaNetX MNXR93692.
- beta D-glucose <=> D-glucose in the cytosol. aldose 1-epimerase (glucose), reversible (EC 5.1.3.3), encoded by AT726_RS09045. MetaNetX MNXR93728.
- ATP + D-glucose => ADP + D-Glucose 6-phosphate + proton in the cytosol. Hexokinase (D-Glucose:ATP) (EC 2.7.1.1, 2.7.1.2), encoded by AT726_RS10620. Rhea 17828; KEGG R00299; MetaNetX MNXR100612.
- D-Glycerate 2-phosphate <=> Water + Phosphoenolpyruvate in the cytosol. Enolase (EC 4.2.1.11), encoded by AT726_RS07740. Rhea 10167; KEGG R00658; MetaNetX MNXR97932.
- ADP + proton + Phosphoenolpyruvate => ATP + Pyruvate in the cytosol. Pyruvate Kinase (EC 2.7.1.40), encoded by AT726_RS02770. Rhea 18160; KEGG R00200; MetaNetX MNXR103371.
- L-lactate + Nicotinamide adenine dinucleotide <=> proton + Nicotinamide adenine dinucleotide - reduced + Pyruvate in the cytosol. L-Lactate Dehydrogenase (EC 1.1.1.27), encoded by AT726_RS10615 or AT726_RS08325. Rhea 23447; KEGG R00703; MetaNetX MNXR101040.
- ATP + D-Fructose 1-phosphate => ADP + D-Fructose 1,6-bisphosphate + proton in the cytosol. fructose-1-phosphate kinase (EC 2.7.1.56), encoded by (AT726_RS11290 or AT726_RS04210) and unknown gene. MetaNetX MNXR2301.
- ATP + D-Glucose 1-phosphate + proton => ADP alpha-D-glucoside(2-) + Diphosphate in the cytosol. glucose-1-phosphate adenylyltransferase (EC 2.7.7.27), encoded by unknown gene and (AT726_RS09550 or AT726_RS09180). MetaNetX MNXR33815.
- ATP + beta D-glucose => ADP + beta-D-glucose 6-phosphate + proton in the cytosol. ATPD-glucose 6-phosphotransferase (EC 2.7.1.1), encoded by AT726_RS10620. MetaNetX MNXR5673.
- ATP + D-Tagatose 6-phosphate => ADP + proton + D-Tagatose 1,6-biphosphate in the cytosol. Phosphofructokinase (EC 2.7.1.11), encoded by ((AT726_RS11290 or AT726_RS04210) and unknown gene) or AT726_RS02775. MetaNetX MNXR4173.
- D-Glyceraldehyde + Water + Nicotinamide adenine dinucleotide <=> D-glycerate + 2 proton + Nicotinamide adenine dinucleotide - reduced in the cytosol. D-Glyceraldehyde:NAD+ Oxidoreductase Ec:1.2.1.3, encoded by AT726_RS01070. MetaNetX MNXR2740.